One subsystem of AGORA2 Escherichia coli 2872800, a genome-scale metabolic model of Escherichia coli 2872800, version 2.01: 6 reactions and 8 genes.

reaction | equation | compartment | EC | gene rule | PMID
Carnityl-CoA dehydratse | L-Carnitinyl-CoA ⇌ crotonobetainyl-CoA + H2O | cytosol | 4.2.1.149 | EC2872800_RS22405 or WP_000004397.1 | -
2,3-dihydroxybenzoate adenylate synthase | 2,3-Dihydroxybenzoate + ATP + H+ → (2,3-Dihydroxybenzoyl)adenylate + Diphosphate | cytosol | 2.7.7.58 | EC2872800_RS19500 | -
Protein arginine iminohydrolase | L-Arginyl-Protein + H2O + H+ ⇌ Ammonium + Protein L-citrulline | cytosol | - | EC2872800_RS19850 | -
NADPH protein-disulfide oxidoreductase | NADP+ + Protein dithiol ⇌ H+ + NADPH + Protein disulfide | cytosol | - | EC2872800_RS01350 | -
triphosphoribosyl-dephospho-CoA synthase | ATP + Dephospho-CoA + H+ ⇌ Adenine + 2-(5-triphosphoribosyl)-3-dephospho-CoA | cytosol | - | WP_001295473.1 or EC2872800_RS10005 | -
Peptide-methionine thioredoxin-disulfide S-oxidoreductase | H2O + Peptide-L-methionine + Oxidized thioredoxin ⇌ Peptide-L-methionine (R)-S-oxide + Reduced thioredoxin | cytosol | - | EC2872800_RS14160 | -

Subsystem: Others